One subsystem of Path2Models BMID000000141489, a genome-scale metabolic model of Paenibacillus mucilaginosus 3016: 5 reactions and 5 genes.
The model assigns no subsystems; reactions are grouped by the KEGG pathway of their KEGG reaction, so a group may be only a fragment of its pathway. Arrows are two-way because the pipeline did not curate directions.

1. Phosphonoacetate phosphonohydrolase, EC 3.11.1.2
   H2O + hydrogen phosphonatoacetate(2-) <-> H(+) + acetate + phosphate  (intracellular)
   Genes: PM3016_7435

2. acetyl-CoA:demethylphosphinothricin N-acetyltransferase, EC 2.3.1.-
   H(+) + CoA + N-acetyl demethylphosphinothricin <-> acetyl-CoA(4-) + demethyl-phosphinothricin  (intracellular)
   Genes: PM3016_1979

3. (2-Aminoethyl)phosphonate:pyruvate aminotransferase, EC 2.6.1.37
   (2-aminoethyl)phosphonic acid zwitterion + pyruvate <-> L-alanine zwitterion + phosphonoacetaldehyde  (intracellular)
   Genes: PM3016_779

4. 2-Phosphonoacetaldehyde phosphonohydrolase, EC 3.11.1.1
   H2O + phosphonoacetaldehyde <-> H(+) + acetaldehyde + phosphate  (intracellular)
   Genes: PM3016_778

5. alpha-D-Ribose-1,2-cyclic-phosphate-5-phosphate + H2O <=> D-Ribose 1,5-bisphosphate, EC 3.1.4.55
   kegg_C20440 + H2O <-> alpha-D-ribose 1,5-bisphosphate  (intracellular)
   Genes: PM3016_3793

Subsystem: Phosphonate and phosphinate metabolism